One subsystem of SRR9220606.asm1 (Gibbons-Lab/2021_microbiome_course_data), a genome-scale metabolic model of an organism or community that the file does not name: 17 reactions and 21 genes.
The model file names no subsystems; reactions are grouped by the subsystem or pathway that their identifiers have in BiGG, VMH, KEGG or MetaCyc, so a group may be only a fragment of its pathway.

- 2-Amino-4-hydroxy-6-(erythro-1,2,3-trihydroxypropyl)dihydropteridine triphosphate + 3 H2O → Dihydroneopterin + 2 H+ + 3 Phosphate in the cytosol. Alkaline phosphatase  Dihydroneopterin (EC 3.1.3.1), encoded by k141_832_227.
- Folate + NADPH + H+ → 7,8-Dihydrofolate + NADP+ in the cytosol. Folate reductase (EC 1.5.1.3), encoded by k141_345_150.
- Glycolaldehyde + H2O + NAD+ → Glycolate + 2 H+ + NADH in the cytosol. Glycolaldehyde dehydrogenase (EC 1.2.1.21), encoded by k141_385_29 or k141_576_10 or k141_61_239 or k141_61_287 or k141_813_60 or k141_813_76 or k141_814_219.
- 2 Amino 4 hydroxy 6 hydroxymethyl 7 8 dihydropteridine + ATP → 2 Amino 4 hydroxy 6 hydroxymethyl 7 8 dihydropteridine diphosphate + AMP + H+ in the cytosol. 2-amino-4-hydroxy-6-hydroxymethyldihydropteridine diphosphokinase, encoded by k141_345_57 or k141_602_74.
- 2 Amino 4 hydroxy 6 hydroxymethyl 7 8 dihydropteridine diphosphate + 4-Aminobenzoate → Dihydropteroate + Diphosphate in the cytosol. Dihydropteroate synthase (EC 2.5.1.15), encoded by k141_602_74.
- 5-Formyltetrahydrofolate + H+ → H2O + 5,10-Methenyltetrahydrofolate in the cytosol. Aminomethyltransferase (EC 2.1.2.10), encoded by k141_1044_10 or k141_1044_16.
- H2O + 5,10-Methenyltetrahydrofolate ⇌ 10-Formyltetrahydrofolate + H+ in the cytosol. Methenyltetrahydrofolate cyclohydrolase (EC 1.5.1.15, 3.5.4.9), encoded by k141_576_90.
- 10-Formyltetrahydrofolate + H2O → Formate + H+ + 5,6,7,8-Tetrahydrofolate in the cytosol. Formyltetrahydrofolate deformylase (EC 3.5.1.10), encoded by k141_449_36.
- ATP + Formate + 5,6,7,8-Tetrahydrofolate → 10-Formyltetrahydrofolate + ADP + Phosphate in the cytosol. Formate-tetrahydrofolate ligase (EC 6.3.4.3), encoded by k141_576_90.
- Glycine + NAD+ + 5,6,7,8-Tetrahydrofolate → CO2 + 5,10-Methylenetetrahydrofolate + NADH + Ammonium in the cytosol. Glycine Cleavage System (EC 1.4.4.2, 1.8.1.4, 2.1.2.10), encoded by k141_1044_17 or (k141_1044_16 and k141_1044_17 and k141_1044_18 and k141_345_83).
- 5,10-Methylenetetrahydrofolate + NADP+ ⇌ 5,10-Methenyltetrahydrofolate + NADPH in the cytosol. Methylenetetrahydrofolate dehydrogenase (NADP) (EC 1.5.1.5), encoded by k141_576_90.
- H2O + 5,10-Methenyltetrahydrofolate → 10-Formyltetrahydrofolate + H+ in the cytosol. Methenyltetrahydrofolate cyclohydrolase (EC 1.5.1.15, 3.5.4.9), encoded by k141_576_90.
- H2O + 5,10-Methenyltetrahydrofolate → 5-Formyltetrahydrofolate + H+ in the cytosol. Tetrahydrofolate aminomethyltransferase (EC 2.1.2.10), encoded by k141_575_72.
- 5-Formyltetrahydrofolate + ATP → ADP + 5,10-Methenyltetrahydrofolate + Phosphate in the cytosol. 5 formethyltetrahydrofolate cyclo ligase (EC 6.3.3.2), encoded by k141_1044_10.
- 5,10-Methylenetetrahydrofolate + NAD+ → 5,10-Methenyltetrahydrofolate + NADH in the cytosol. Methylenetetrahydrofolate dehydrogenase  NAD (EC 1.5.1.15), encoded by k141_576_90.
- 2 H+ + 5,10-Methylenetetrahydrofolate + NADH → 5-Methyltetrahydrofolate + NAD+ in the cytosol. 5,10-methylenetetrahydrofolate reductase (NADH) (EC 1.5.1.20), encoded by k141_247_17.
- 2 H+ + 5,10-Methylenetetrahydrofolate + NADPH → 5-Methyltetrahydrofolate + NADP+ in the cytosol. 5 10 methylenetetrahydrofolatereductase  NADPH (EC 1.5.1.20), encoded by k141_1039_2 or k141_247_17.

Subsystem: Folate Metabolism